# Lipoic acid metabolism - Alteromonas mediterranea UM7
KEGG pathway amai00785
Organism: Alteromonas mediterranea UM7 (Prokaryotes > Bacteria > other Gammaproteobacteria > Alteromonas)
Derived from the reference map by orthology, which does not show that the pathway is active here.
Class: Metabolism > Metabolism of cofactors and vitamins

[Pyruvate oxidation, pyruvate => acetyl-CoA (module M00307, complete in this genome)]
1. Pyruvate + Thiamin diphosphate => 2-(alpha-Hydroxyethyl)thiamine diphosphate. Pyruvate + Thiamin diphosphate <=> 2-(alpha-Hydroxyethyl)thiamine diphosphate + CO2 (R00014, EC 1.2.4.1). Catalysed by pyruvate dehydrogenase E1 component: aceE (I635_14960).
2. 2-(alpha-Hydroxyethyl)thiamine diphosphate + Enzyme N6-(lipoyl)lysine <=> [Dihydrolipoyllysine-residue acetyltransferase] S-acetyldihydrolipoyllysine + Thiamin diphosphate (R03270, EC 1.2.4.1). Catalysed by pyruvate dehydrogenase E1 component: aceE.
3. [Dihydrolipoyllysine-residue acetyltransferase] S-acetyldihydrolipoyllysine => Acetyl-CoA + Enzyme N6-(dihydrolipoyl)lysine. Acetyl-CoA + Enzyme N6-(dihydrolipoyl)lysine <=> CoA + [Dihydrolipoyllysine-residue acetyltransferase] S-acetyldihydrolipoyllysine (R02569, EC 2.3.1.12). Catalysed by pyruvate dehydrogenase E2 component (dihydrolipoyllysine-residue acetyltransferase): I635_14955.
* Alternative to steps 1-3: Pyruvate => Acetyl-CoA. Pyruvate + CoA + NAD+ <=> Acetyl-CoA + CO2 + NADH + H+ (R00209, EC 1.2.1.104). Catalysed by pyruvate dehydrogenase E1 component: aceE; dihydrolipoyl dehydrogenase: I635_05965, I635_14950; pyruvate dehydrogenase E2 component (dihydrolipoyllysine-residue acetyltransferase): I635_14955.
4. Enzyme N6-(dihydrolipoyl)lysine <=> Enzyme N6-(lipoyl)lysine. Enzyme N6-(dihydrolipoyl)lysine + NAD+ <=> Enzyme N6-(lipoyl)lysine + NADH + H+ (R07618, EC 1.8.1.4). Catalysed by dihydrolipoyl dehydrogenase: I635_05965, I635_14950.

[Lipoic acid biosynthesis, plants and bacteria, octanoyl-ACP => dihydrolipoyl-E2/H (module M00881, complete in this genome)]
1. Octanoyl-[acp] => [Lipoyl-carrier protein E2]-N6-octanoyl-L-lysine. Octanoyl-[acp] + Lipoyl-carrier protein E2 <=> [Lipoyl-carrier protein E2]-N6-octanoyl-L-lysine + Acyl-carrier protein (R12427, EC 2.3.1.181). Catalysed by lipoyl(octanoyl) transferase: I635_09715.
2. [Lipoyl-carrier protein E2]-N6-octanoyl-L-lysine => Enzyme N6-(dihydrolipoyl)lysine. [Lipoyl-carrier protein E2]-N6-octanoyl-L-lysine + [Fe-S] cluster scaffold protein carrying a [4Fe-4S]2+ cluster + 2 S-Adenosyl-L-methionine + 2 Reduced [2Fe-2S] ferredoxin + 8 H+ <=> Enzyme N6-(dihydrolipoyl)lysine + [Fe-S] cluster scaffold protein + 2 Hydrogen sulfide + 4 Fe2+ + 2 L-Methionine + 2 5'-Deoxyadenosine + 2 Oxidized [2Fe-2S] ferredoxin (R12423, EC 2.8.1.8). Catalysed by lipoyl synthase: I635_09710.
3. From the substrate of step 1: Octanoyl-[acp] => [Glycine cleavage system H]-N6-octanoyl-L-lysine. Octanoyl-[acp] + Glycine cleavage system H <=> [Glycine cleavage system H]-N6-octanoyl-L-lysine + Acyl-carrier protein (R12428, EC 2.3.1.181). Catalysed by lipoyl(octanoyl) transferase: I635_09715.
4. [Glycine cleavage system H]-N6-octanoyl-L-lysine => Dihydrolipoylprotein. [Glycine cleavage system H]-N6-octanoyl-L-lysine + [Fe-S] cluster scaffold protein carrying a [4Fe-4S]2+ cluster + 2 S-Adenosyl-L-methionine + 2 Reduced [2Fe-2S] ferredoxin + 8 H+ <=> Dihydrolipoylprotein + [Fe-S] cluster scaffold protein + 2 Hydrogen sulfide + 4 Fe2+ + 2 L-Methionine + 2 5'-Deoxyadenosine + 2 Oxidized [2Fe-2S] ferredoxin (R12424, EC 2.8.1.8). Catalysed by lipoyl synthase: I635_09710.

[Glycine cleavage system (module M00621, complete in this genome)]
1. Glycine + Lipoylprotein <=> [Protein]-S8-aminomethyldihydrolipoyllysine + CO2 (R03425, EC 1.4.4.2). Catalysed by glycine cleavage system P protein (glycine dehydrogenase): I635_14800.
2. [Protein]-S8-aminomethyldihydrolipoyllysine + Tetrahydrofolate <=> Dihydrolipoylprotein + 5,10-Methylenetetrahydrofolate + Ammonia (R04125, EC 2.1.2.10). Catalysed by glycine cleavage system T protein (aminomethyltransferase): gcvT (I635_14810).
3. Dihydrolipoylprotein <=> Lipoylprotein. Dihydrolipoylprotein + NAD+ <=> Lipoylprotein + NADH + H+ (R03815, EC 1.8.1.4). Catalysed by dihydrolipoyl dehydrogenase: I635_05965, I635_14950.
4. From the substrate of step 2: Glycine + Tetrahydrofolate => Ammonia + 5,10-Methylenetetrahydrofolate. Glycine + Tetrahydrofolate + NAD+ <=> 5,10-Methylenetetrahydrofolate + Ammonia + CO2 + NADH + H+ (R01221, EC 1.4.1.27). Catalysed by glycine cleavage system P protein (glycine dehydrogenase): I635_14800; dihydrolipoyl dehydrogenase: I635_05965, I635_14950; glycine cleavage system T protein (aminomethyltransferase): gcvT; glycine cleavage system H protein: I635_14805.

[Further reactions]
* Links Enzyme N6-(dihydrolipoyl)lysine + 2-Methylpropanoyl-CoA and [Dihydrolipoyllysine-residue (2-methylpropanoyl)transferase] S-(2-methylpropanoyl)dihydrolipoyllysine. 2-Methylpropanoyl-CoA + Enzyme N6-(dihydrolipoyl)lysine <=> CoA + [Dihydrolipoyllysine-residue (2-methylpropanoyl)transferase] S-(2-methylpropanoyl)dihydrolipoyllysine (R02662, EC 2.3.1.168). Catalysed by 2-oxoisovalerate dehydrogenase E2 component (dihydrolipoyl transacylase): I635_10645.
* Links Enzyme N6-(dihydrolipoyl)lysine + (S)-2-Methylbutanoyl-CoA and [Dihydrolipoyllysine-residue (2-methylpropanoyl)transferase] S-(2-methylbutanoyl)dihydrolipoyllysine. (S)-2-Methylbutanoyl-CoA + Enzyme N6-(dihydrolipoyl)lysine <=> CoA + [Dihydrolipoyllysine-residue (2-methylpropanoyl)transferase] S-(2-methylbutanoyl)dihydrolipoyllysine (R03174, EC 2.3.1.168). Catalysed by 2-oxoisovalerate dehydrogenase E2 component (dihydrolipoyl transacylase): I635_10645.
* Links Enzyme N6-(dihydrolipoyl)lysine + 3-Methylbutanoyl-CoA and [Dihydrolipoyllysine-residue (2-methylpropanoyl)transferase] S-(3-methylbutanoyl)dihydrolipoyllysine. 3-Methylbutanoyl-CoA + Enzyme N6-(dihydrolipoyl)lysine <=> CoA + [Dihydrolipoyllysine-residue (2-methylpropanoyl)transferase] S-(3-methylbutanoyl)dihydrolipoyllysine (R04097, EC 2.3.1.168). Catalysed by 2-oxoisovalerate dehydrogenase E2 component (dihydrolipoyl transacylase): I635_10645.
* 2-Oxoglutarate + Thiamin diphosphate => 3-Carboxy-1-hydroxypropyl-ThPP. 2-Oxoglutarate + Thiamin diphosphate <=> 3-Carboxy-1-hydroxypropyl-ThPP + CO2 (R00621, EC 1.2.4.2). Catalysed by 2-oxoglutarate dehydrogenase E1 component: sucA (I635_10295).
* 3-Carboxy-1-hydroxypropyl-ThPP + Enzyme N6-(lipoyl)lysine <=> [Dihydrolipoyllysine-residue succinyltransferase] S-succinyldihydrolipoyllysine + Thiamin diphosphate (R03316, EC 1.2.4.2). Catalysed by 2-oxoglutarate dehydrogenase E1 component: sucA.
* Links Thiamin diphosphate + 3-Methyl-2-oxobutanoic acid and 2-Methyl-1-hydroxypropyl-ThPP. 3-Methyl-2-oxobutanoic acid + Thiamin diphosphate <=> 2-Methyl-1-hydroxypropyl-ThPP + CO2 (R07599, EC 1.2.4.4). Catalysed by 2-oxoisovalerate dehydrogenase E1 component subunit alpha: I635_10635; 2-oxoisovalerate dehydrogenase E1 component subunit beta: I635_10640.
* Links 2-Methyl-1-hydroxypropyl-ThPP + Enzyme N6-(lipoyl)lysine and Thiamin diphosphate + [Dihydrolipoyllysine-residue (2-methylpropanoyl)transferase] S-(2-methylpropanoyl)dihydrolipoyllysine. 2-Methyl-1-hydroxypropyl-ThPP + Enzyme N6-(lipoyl)lysine <=> [Dihydrolipoyllysine-residue (2-methylpropanoyl)transferase] S-(2-methylpropanoyl)dihydrolipoyllysine + Thiamin diphosphate (R07600, EC 1.2.4.4). Catalysed by 2-oxoisovalerate dehydrogenase E1 component subunit alpha: I635_10635; 2-oxoisovalerate dehydrogenase E1 component subunit beta: I635_10640.
* Links Thiamin diphosphate + 4-Methyl-2-oxopentanoate and 3-Methyl-1-hydroxybutyl-ThPP. 4-Methyl-2-oxopentanoate + Thiamin diphosphate <=> 3-Methyl-1-hydroxybutyl-ThPP + CO2 (R07601, EC 1.2.4.4). Catalysed by 2-oxoisovalerate dehydrogenase E1 component subunit alpha: I635_10635; 2-oxoisovalerate dehydrogenase E1 component subunit beta: I635_10640.
* Links 3-Methyl-1-hydroxybutyl-ThPP + Enzyme N6-(lipoyl)lysine and Thiamin diphosphate + [Dihydrolipoyllysine-residue (2-methylpropanoyl)transferase] S-(3-methylbutanoyl)dihydrolipoyllysine. 3-Methyl-1-hydroxybutyl-ThPP + Enzyme N6-(lipoyl)lysine <=> [Dihydrolipoyllysine-residue (2-methylpropanoyl)transferase] S-(3-methylbutanoyl)dihydrolipoyllysine + Thiamin diphosphate (R07602, EC 1.2.4.4). Catalysed by 2-oxoisovalerate dehydrogenase E1 component subunit alpha: I635_10635; 2-oxoisovalerate dehydrogenase E1 component subunit beta: I635_10640.
* Links Thiamin diphosphate + (S)-3-Methyl-2-oxopentanoic acid and 2-Methyl-1-hydroxybutyl-ThPP. (S)-3-Methyl-2-oxopentanoic acid + Thiamin diphosphate <=> 2-Methyl-1-hydroxybutyl-ThPP + CO2 (R07603, EC 1.2.4.4). Catalysed by 2-oxoisovalerate dehydrogenase E1 component subunit alpha: I635_10635; 2-oxoisovalerate dehydrogenase E1 component subunit beta: I635_10640.
* Links 2-Methyl-1-hydroxybutyl-ThPP + Enzyme N6-(lipoyl)lysine and Thiamin diphosphate + [Dihydrolipoyllysine-residue (2-methylpropanoyl)transferase] S-(2-methylbutanoyl)dihydrolipoyllysine. 2-Methyl-1-hydroxybutyl-ThPP + Enzyme N6-(lipoyl)lysine <=> [Dihydrolipoyllysine-residue (2-methylpropanoyl)transferase] S-(2-methylbutanoyl)dihydrolipoyllysine + Thiamin diphosphate (R07604, EC 1.2.4.4). Catalysed by 2-oxoisovalerate dehydrogenase E1 component subunit alpha: I635_10635; 2-oxoisovalerate dehydrogenase E1 component subunit beta: I635_10640.
* [Dihydrolipoyllysine-residue succinyltransferase] S-glutaryldihydrolipoyllysine => Enzyme N6-(dihydrolipoyl)lysine + Glutaryl-CoA. Glutaryl-CoA + Enzyme N6-(dihydrolipoyl)lysine <=> CoA + [Dihydrolipoyllysine-residue succinyltransferase] S-glutaryldihydrolipoyllysine (R02571, EC 2.3.1.61). Catalysed by 2-oxoglutarate dehydrogenase E2 component (dihydrolipoamide succinyltransferase): I635_10300.
* [Dihydrolipoyllysine-residue succinyltransferase] S-succinyldihydrolipoyllysine => Succinyl-CoA + Enzyme N6-(dihydrolipoyl)lysine. Succinyl-CoA + Enzyme N6-(dihydrolipoyl)lysine <=> CoA + [Dihydrolipoyllysine-residue succinyltransferase] S-succinyldihydrolipoyllysine (R02570, EC 2.3.1.61). Catalysed by 2-oxoglutarate dehydrogenase E2 component (dihydrolipoamide succinyltransferase): I635_10300.

[Modules complete in this genome]
* Glycine cleavage system (M00621)
* Pyruvate oxidation, pyruvate => acetyl-CoA (M00307)
* Lipoic acid biosynthesis, plants and bacteria, octanoyl-ACP => dihydrolipoyl-E2/H (M00881)
